Biosynthesis of ansamycins in Xanthomonas oryzae pv. oryzae (strain KACC10331 / KXO85)
Subsystem of Path2Models BMID000000141611, a genome-scale metabolic model of Xanthomonas oryzae pv. oryzae (strain KACC10331 / KXO85). It holds 1 reaction and 1 gene.
The model assigns no subsystems; reactions are grouped by the KEGG pathway of their KEGG reaction, so a group may be only a fragment of its pathway. Arrows are two-way because the pipeline did not curate directions.

reaction | equation | compartment | EC | gene rule | PMID
sedoheptulose-7-phosphate:D-glyceraldehyde-3-phosphate glycolaldehydetransferase | sedoheptulose 7-phosphate(2-) + 1-deoxy-1-imino-D-erythrose 4-phosphate <=> 3-amino-3-deoxy-D-fructose 6-phosphate + D-ribose 5-phosphate | intracellular | 2.2.1.-, 2.2.1.1 | XOO1176 | -